Vitamin A metabolism in Clostridium botulinum E3 str Alaska E43
Subsystem of AGORA2 Clostridium botulinum E3 str Alaska E43, a genome-scale metabolic model of Clostridium botulinum E3 str Alaska E43, version 2.01. It holds 4 reactions and 12 genes.

reaction | equation | compartment | EC | gene rule | PMID
RDH1: Retinol Dehydrogenase (All-Trans) | NAD+ + All-trans-Retinol ⇌ H+ + NADH + All-trans-Retinal | cytosol | 1.1.1.1, 1.1.1.105 | WP_012451093.1 or WP_003370020.1 or WP_012451539.1 or CLH_RS12980 or WP_012449733.1 or CLH_RS13250 or WP_012450046.1 or CLH_RS08965 or CLH_RS09640 | -
RETI1: Retinol Isomerase (11-Cis) | All-trans-Retinol ⇌ 11-cis-retinol | cytosol | 5.2.1.7 | WP_012451164.1 | -
HMR_6671: Long-Chain-Alcohol O-Fatty-Acyltransferase | Palmitoyl-CoA (n-C16:0CoA) + 11-cis-retinol ⇌ 11-Cis-Retinyl-Palmitate + CoA | cytosol | 2.3.1.75, 2.3.1.76, 2.3.1.135 | WP_003374371.1 or CLH_RS05740 | -
RTNLAT: Acyl-CoA:retinol O-acyltransferase | Acyl coenzyme A + All-trans-Retinol ⇌ Retinyl Ester + CoA + H+ | cytosol | - | CLH_RS05740 or WP_003374371.1 | -

Genes: WP_003374371.1, CLH_RS05740, WP_012451093.1, WP_003370020.1, WP_012451539.1, CLH_RS12980, WP_012449733.1, CLH_RS13250, WP_012450046.1, CLH_RS08965, CLH_RS09640, WP_012451164.1